AGORA2 Streptococcus pneumoniae 4075 00: Butanoate metabolism
Organism: Streptococcus pneumoniae 4075 00
4 reactions and 6 genes.

1. acetolactate decarboxylase (ACLDC), EC 4.1.1.5
   (S)-2-Acetolactate + H+ → (R)-Acetoin + CO2  (cytosol)
   Genes: CN28_RS08110

2. acetoin dehydrogenase complex (ACTNDH), EC 2.3.1.190
   (R)-Acetoin + CoA + NAD+ ⇌ Acetaldehyde + Acetyl-CoA + H+ + NADH  (cytosol)
   Genes: CN28_RS07285 and CN28_RS07290 and CN28_RS07300 and CN28_RS07295

3. R R butanediol dehydrogenase (BTDD_RR), EC 1.1.1.4
   R R 2 3 Butanediol + NAD+ ⇌ (R)-Acetoin + H+ + NADH  (cytosol)
   Genes: CN28_RS05200

4. (S,S)-Butane-2,3-diol:NAD+ oxidoreductase (SBTDOX), EC 1.1.1.76
   (S,S)-2,3-Butanediol + NAD+ ⇌ (S)-Acetoin + H+ + NADH  (cytosol)
   Genes: CN28_RS05200